Organism: Bos taurus
Category: Metabolite Pathway / Metabolic
Propagated by homology from SMP0017634

Summary:
A triglyceride (TG, triacylglycerol, TAG, or triacylglyceride) is an ester derived from glycerol and three fatty acids. Triglycerides are the main constituents of body fat in humans and other animals, as well as vegetable fat. They are also present in the blood to enable the bidirectional transference of adipose fat and blood glucose from the liver, and are a major component of human skin oils. (Wikipedia) De novo biosynthesis of triglycerides is also known as the phosphatidic acid pathway, and it is mainly associated with the liver and adipose tissue. All membrane-localized enzymes are coloured dark green in the image. First, dihydroxyacetone phosphate (or glycerone phosphate) from glycolysis is used by the cytosolic enzyme glycerol-3-phosphate dehydrogenase [NAD(+)] to synthesize sn-glycerol 3-phosphate. Second, the mitochondrial outer membrane enzyme glycerol-3-phosphate acyltransferase esterifies an acyl-group to the sn-1 position of sn-glycerol 3-phosphate to form 1-acyl-sn-glycerol 3-phosphate (lysophosphatidic acid or LPA). The next three steps are localized to the endoplasmic reticulum membrane. The enzyme 1-acyl-sn-glycerol-3-phosphate acyltransferase converts LPA into phosphatidic acid (1,2-diacyl-sn-glycerol 3-phosphate) by esterifying an acyl-group to the sn-2 position of the glycerol backbone. Next, magnesium-dependent phosphatidate phosphatase catalyzes the conversion of phosphatidic acid into diacylglycerol. Last, the enzyme diacylglycerol O-acyltransferase synthesizes triacylglycerol from diacylglycerol and a fatty acyl-CoA.

Reactions among these elements:
1. Dihydroxyacetone phosphate + NADH => Glycerol 3-phosphate + NAD; catalysed by Glycerol-3-phosphate dehydrogenase [NAD(+)], cytoplasmic (GPD1)
2. LysoPA(16:0/0:0) + Pentadecanoyl-CoA => Coenzyme A + PA(16:0/15:0); catalysed by 1-Acyl-sn-glycerol-3-phosphate acyltransferase
3. PA(16:0/15:0) + Water => DG(16:0/15:0/0:0) + Phosphate; catalysed by Phosphatidate phosphatase

Proteins:
Glycerol-3-phosphate dehydrogenase [NAD(+)], cytoplasmic (GPD1, Q5EA88)

Metabolites:
Coenzyme A; DG(16:0/15:0/0:0); Dihydroxyacetone phosphate; Glycerol 3-phosphate; Hydrogen Ion; LysoPA(16:0/0:0); NAD; NADH; PA(16:0/15:0); Pentadecanoyl-CoA; Phosphate; TG(16:0/15:0/16:0); Water

References:
PMID 16305752, PMID 16276094, PMID 11860120, PMID 19393038, PMID 11827942, PMID 12077321

Pathway: De Novo Triacylglycerol Biosynthesis TG(16:0/15:0/16:0) (SMP0151811)